A KEGG organism pathway
Organism: Chlamydia trachomatis G/11222 (Prokaryotes > Bacteria > Chlamydiota > Chlamydia)
The steps and any description are KEGG's general ones. This genome's genes are matched to them by orthology.

Reactions:
* Glycine => L-Serine. 5,10-Methylenetetrahydrofolate + Glycine + H2O <=> Tetrahydrofolate + L-Serine (R00945, EC 2.1.2.1). Catalysed by glycine hydroxymethyltransferase: G11222_02240.
* Glycine => Ammonia. Glycine + Tetrahydrofolate + NAD+ <=> 5,10-Methylenetetrahydrofolate + Ammonia + CO2 + NADH + H+ (R01221, EC 1.4.1.27). Catalysed by dihydrolipoyl dehydrogenase: G11222_02935; glycine cleavage system H protein: G11222_01445.
* (S)-Malate <=> Oxaloacetate. (S)-Malate + NAD+ <=> Oxaloacetate + NADH + H+ (R00342, EC 1.1.1.37). Catalysed by malate dehydrogenase: G11222_01945.

Compounds on the reference map, across all species:
Oxygen; CO2; Ammonia; Pyruvate; Acetyl-CoA; L-Glutamate; 2-Oxoglutarate; Hydrogen peroxide; Acetate; Oxaloacetate; Glycine; Succinate; Glyoxylate; L-Aspartate; Formate; L-Glutamine; L-Serine; Succinyl-CoA; Propanoyl-CoA; Glycerone phosphate; Butanoyl-CoA; (S)-Malate; Citrate; Glycolate; Hydroxypyruvate; 3-Phospho-D-glycerate; Oxalate; D-Glycerate; Glycolaldehyde; Isocitrate; Oxalyl-CoA; Acetoacetyl-CoA; cis-Aconitate; meso-Tartaric acid; 2-Phospho-D-glycerate; (S)-Methylmalonyl-CoA; Formyl-CoA; Crotonoyl-CoA; Pentanoyl-CoA; (R,R)-Tartaric acid; Dihydroxyfumarate; 2-Phosphoglycolate; 4-Hydroxy-2-oxoglutarate; 2-Hydroxy-3-oxopropanoate; D-Ribulose 1,5-bisphosphate; (R)-Methylmalonyl-CoA; Ethylene glycol; Mesaconate; 3-Ethylmalate; 3-Oxalomalate; 3-Propylmalate; Formyl phosphate; 2-Hydroxy-3-oxoadipate; 2-Hydroxy-3-oxosuccinate; trans-2,3-Epoxysuccinate; (R)-3-Hydroxybutanoyl-CoA; L-threo-3-Methylaspartate; L-Malyl-CoA; Iminoaspartate; L-erythro-3-Methylmalyl-CoA; 2-Methylfumaryl-CoA; N-Formylderivatives; (2S)-Ethylmalonyl-CoA; (2S)-Methylsuccinyl-CoA; D-erythro-3-Hydroxyaspartate; (2R)-Ethylmalonyl-CoA; D-Ribulose 1-phosphate

Name of this pathway: Glyoxylate and dicarboxylate metabolism - Chlamydia trachomatis G/11222
KEGG pathway ctq00630
Class: Metabolism > Carbohydrate metabolism

Related pathways:
* Glycolysis / Gluconeogenesis; Citrate cycle (TCA cycle); Pentose phosphate pathway; Purine metabolism; Alanine, aspartate and glutamate metabolism; Glycine, serine and threonine metabolism; Cysteine and methionine metabolism; Pyruvate metabolism; Carbon fixation by Calvin cycle
